One subsystem of AGORA2 Lactobacillus johnsonii DPC 6026, a genome-scale metabolic model of Lactobacillus johnsonii DPC 6026, version 2.01: 5 reactions and 5 genes.
Reactions are grouped by the subsystem they have in other AGORA2 strains.

- CoA + H+ + Hydroxymethylglutaryl-CoA <=> Acetoacetyl-CoA + Acetyl-CoA + H2O in the cytoplasm. Hydroxymethylglutaryl CoA synthase (EC 2.3.3.10), encoded by 909954.6.peg.1412.
- ATP + (R)-mevalonate => (R)-5-phosphonatomevalonate(3-) + ADP + H+ in the cytoplasm. Mevalonate Kinase (ATP) Cytosol, encoded by 909954.6.peg.1004.
- (R)-5-phosphonatomevalonate(3-) + ATP => (R)-5-Diphosphomevalonate + ADP in the cytoplasm. Phosphomevalonate Kinase, Cytosol, encoded by 909954.6.peg.1002.
- (R)-5-Diphosphomevalonate + ATP => ADP + CO2 + Isopentenyl diphosphate + phosphate in the cytoplasm. Diphosphomevalonate Decarboxylase, Cytosol, encoded by 909954.6.peg.1003.
- Isopentenyl diphosphate <=> Dimethylallyl diphosphate in the cytoplasm. Isopentenyl-Diphosphate D-Isomerase (EC 5.3.3.2), encoded by 909954.6.peg.1001.

Subsystem: Squalene and cholesterol synthesis